halo_metacycmodel_80 (Halo-GEM): L-arginine biosynthesis III (via N-acetyl-L-citrulline)
Organism: an organism that the file does not name
6 reactions and 10 genes.

1. arginosuccinate synthetase;argininosuccinate synthase (ARGSUCCINSYN-RXN), EC 6.3.4.5
   ATP + L-aspartate + L-citrulline → AMP + L-arginino-succinate + diphosphate + H+  (system)
   Genes: g0072

2. argininosuccinate lyase;argininosuccinase (ARGSUCCINLYA-RXN), EC 4.3.2.1
   L-arginino-succinate ⇌ L-arginine + fumarate  (system)
   Genes: g1809

3. acetylornithine aminotransferase;acetylornithine transaminase;N-acetylornithine aminotransferase (ACETYLORNTRANSAM-RXN), EC 2.6.1.11
   2-oxoglutarate + N-acetyl-L-ornithine ⇌ N-acetyl-L-glutamate 5-semialdehyde + L-glutamate  (system)
   Genes: g0851 or g1461 or g1605

4. acetylglutamate synthase;N-acetylglutamate synthase;L-glutamate N-acetyltransferase (N-ACETYLTRANSFER-RXN), EC 2.3.1.1
   acetyl-CoA + L-glutamate ⇌ N-acetyl-L-glutamate + coenzyme A + H+  (system)
   Genes: g2730

5. acetylglutamate kinase (ACETYLGLUTKIN-RXN), EC 2.7.2.8
   N-acetyl-L-glutamate + ATP ⇌ ADP + N-acetylglutamyl-phosphate  (system)
   Genes: g2439

6. carbamoyl phosphate synthase;carbamoyl-phosphate synthetase;carbamoyl phosphate synthetase;glutamine-dependent carbamoyl-phosphate synthase;carbamoyl-phosphate synthase (glutamine-hydrolysing) (CARBPSYN-RXN), EC 6.3.5.5
   2 ATP + L-glutamine + hydrogencarbonate + H2O → 2 ADP + carbamoyl phosphate + L-glutamate + 2 H+ + phosphate  (system)
   Genes: g1968 or g2282 or g2283